Phenylalanine, tyrosine and tryptophan biosynthesis in Elizabethkingia anophelis NUHP1
Subsystem of KBase model GCF_000495935.2, a genome-scale metabolic model of Elizabethkingia anophelis NUHP1. It holds 18 reactions and 16 genes.
The model file names no subsystems; reactions are grouped by the subsystem or pathway that their identifiers have in BiGG, VMH, KEGG or MetaCyc, so a group may be only a fragment of its pathway.

1. ATP:shikimate 3-phosphotransferase (rxn01739_c0), EC 2.7.1.71
   ATP + Shikimate <=> ADP + H+ + 3-phosphoshikimate  (cytosol)
   Genes: BD94_RS03785

2. Phosphoenolpyruvate:3-phosphoshikimate 5-O-(1-carboxyvinyl)-transferase (rxn02476_c0), EC 2.5.1.19
   Phosphoenolpyruvate + 3-phosphoshikimate <=> Phosphate + 5-O--1-Carboxyvinyl-3-phosphoshikimate  (cytosol)
   Genes: BD94_RS01130

3. 5-O-(1-Carboxyvinyl)-3-phosphoshikimate phosphate-lyase (chorismate-forming) (rxn01255_c0), EC 4.2.3.5
   5-O--1-Carboxyvinyl-3-phosphoshikimate => Phosphate + Chorismate  (cytosol)
   Genes: BD94_RS01920

4. Chorismate pyruvate-lyase (amino-accepting) (rxn00727_c0), EC 4.1.3.27
   L-Glutamine + Chorismate => Pyruvate + L-Glutamate + H+ + Anthranilate  (cytosol)
   Genes: BD94_RS10450 and BD94_RS10440

5. N-(5-Phospho-D-ribosyl)anthranilate:pyrophosphate phosphoribosyl-transferase (rxn00791_c0), EC 2.4.2.18
   Anthranilate + PRPP => PPi + H+ + N-5-phosphoribosyl-anthranilate  (cytosol)
   Genes: BD94_RS10435

6. N-(5-Phospho-beta-D-ribosyl)anthranilate ketol-isomerase (rxn02508_c0), EC 5.3.1.24
   N-5-phosphoribosyl-anthranilate <=> 1-(2-carboxyphenylamino)-1-deoxyribulose 5-phosphate  (cytosol)
   Genes: BD94_RS10425

7. 1-(2-Carboxyphenylamino)-1-deoxy-D-ribulose-5-phosphate carboxy-lyase(cyclizing) (rxn02507_c0), EC 4.1.1.48
   H+ + 1-(2-carboxyphenylamino)-1-deoxyribulose 5-phosphate => H2O + CO2 + Indoleglycerol phosphate  (cytosol)
   Genes: BD94_RS10430

8. (1S,2R)-1-C-(indol-3-yl)glycerol 3-phosphate D-glyceraldehyde-3-phosphate-lyase (rxn01682_c0), EC 4.1.2.8, 4.2.1.20
   Indoleglycerol phosphate <=> Glyceraldehyde3-phosphate + indol  (cytosol)
   Genes: BD94_RS10415 and BD94_RS10420

9. L-serine hydro-lyase (adding indole; L-tryptophan-forming) (rxn00474_c0), EC 4.2.1.122, 4.2.1.20
   L-Serine + indol => H2O + L-Tryptophan  (cytosol)
   Genes: BD94_RS10415 and BD94_RS10420

10. chorismate pyruvate-lyase (amino-accepting; anthranilate-forming) (rxn00726_c0), EC 4.1.3.27
   NH3 + Chorismate => H2O + Pyruvate + H+ + Anthranilate  (cytosol)
   Genes: BD94_RS10450 and BD94_RS10440

11. Chorismate pyruvatemutase (rxn01256_c0), EC 5.4.99.5
   Chorismate => Prephenate  (cytosol)

12. Prephenate:NAD+ oxidoreductase(decarboxylating) (rxn01268_c0), EC 1.3.1.12
   NAD + Prephenate => NADH + CO2 + p-hydroxyphenylpyruvate  (cytosol)
   Genes: BD94_RS14120

13. Prephenate:NADP+ oxidoreductase(decarboxylating) (rxn01269_c0), EC 1.3.1.13
   NADP + Prephenate => NADPH + CO2 + p-hydroxyphenylpyruvate  (cytosol)
   Genes: BD94_RS14120

14. prephenate hydro-lyase (decarboxylating; phenylpyruvate-forming) (rxn01000_c0), EC 4.2.1.51, 4.2.1.91
   H+ + Prephenate => H2O + CO2 + Phenylpyruvate  (cytosol)
   Genes: BD94_RS10175

15. Shikimate:NADP+ 3-oxidoreductase (rxn01740_c0), EC 1.1.1.25, 1.1.1.282
   NADP + Shikimate <=> NADPH + H+ + 3-Dehydroshikimate  (cytosol)
   Genes: BD94_RS14765

16. Phosphoenolpyruvate:D-erythrose-4-phosphate C-(1-carboxyvinyl)transferase (phosphate hydrolysing, 2-carboxy-2-oxoethyl-forming) (rxn01332_c0), EC 2.5.1.54, 4.1.2.15
   H2O + Phosphoenolpyruvate + D-Erythrose4-phosphate => Phosphate + DAHP  (cytosol)
   Genes: BD94_RS09950

17. 2-Dehydro-3-deoxy-D-arabino-heptonate 7-phosphate phosphate-lyase (cyclyzing) (rxn02212_c0), EC 4.2.3.4
   DAHP => Phosphate + 5-Dehydroquinate  (cytosol)
   Genes: BD94_RS11980

18. 3-Dehydroquinate hydro-lyase (rxn02213_c0), EC 4.2.1.10
   5-Dehydroquinate => H2O + 3-Dehydroshikimate  (cytosol)
   Genes: BD94_RS18570